lotaustralin degradation in an organism or community that the file does not name
Subsystem of Leptolyngbya_sp.O-77 (paromita98/RECONSTRUCTION-OF-GENOME-SCALE-METABOLIC-MODEL), a genome-scale metabolic model of an organism or community that the file does not name. It holds 15 reactions and 1 gene.

1. cellobiose glucohydrolase (rxn00020_c0), EC 3.2.1.21
   H2O + CELB -> 2 beta-D-Glucose  (cytosol)
   Genes: NZ_AP017367_1_1322007_1323359

2. cellobiose glucohydrolase (rxn00222_c0), EC 3.2.1.21
   H2O + CELB -> 2 D-Glucose  (cytosol)
   Genes: NZ_AP017367_1_1322007_1323359

3. beta-glucosidase (methyl-alpha-D-glucoside) (rxn09978_c0), EC 3.2.1.21
   H2O + alpha-Methyl-D-glucoside <-> D-Glucose + Methanol  (cytosol)
   Genes: NZ_AP017367_1_1322007_1323359

4. beta-glucosidase (rxn09979_c0), EC 3.2.1.21
   H2O + beta-Methylglucoside <-> D-Glucose + Methanol  (cytosol)
   Genes: NZ_AP017367_1_1322007_1323359

5. beta-D-Glucosyl-2-coumarinate glucohydrolase (rxn03402_c0), EC 3.2.1.21
   H2O + beta-D-Glucosyl-2-coumarinate -> D-Glucose + 2-Coumarinate  (cytosol)
   Genes: NZ_AP017367_1_1322007_1323359

6. D-Glucoside glucohydrolase (rxn06403_c0), EC 3.2.1.21
   H2O + D-Glucoside -> D-Glucose + ROH  (cytosol)
   Genes: NZ_AP017367_1_1322007_1323359

7. Cyanoglycoside glucohydrolase (rxn06823_c0), EC 3.2.1.21
   H2O + Cyanoglycoside -> D-Glucose + Cyanohydrin  (cytosol)
   Genes: NZ_AP017367_1_1322007_1323359
   KEGG R04949; MetaNetX MNXR109242

8. cellobiose glucohydrolase (rxn15007_c0), EC 3.2.1.21
   H2O + beta-Cellobiose -> 2 beta-D-Glucose  (cytosol)
   Genes: NZ_AP017367_1_1322007_1323359

9. cellobiose glucohydrolase (rxn15033_c0), EC 3.2.1.21
   H2O + alpha-Cellobiose -> 2 ALPHA-D-GLUCOSE  (cytosol)
   Genes: NZ_AP017367_1_1322007_1323359

10. Cyanoglycoside glucohydrolase (rxn15501_c0), EC 3.2.1.21
   H2O + Cyanoglycoside -> beta-D-Glucose + Cyanohydrin  (cytosol)
   Genes: NZ_AP017367_1_1322007_1323359

11. Cyanoglycoside glucohydrolase (rxn15502_c0), EC 3.2.1.21
   H2O + Cyanoglycoside -> Cyanohydrin + ALPHA-D-GLUCOSE  (cytosol)
   Genes: NZ_AP017367_1_1322007_1323359

12. beta-D-Glucosyl-2-coumarinate glucohydrolase (rxn15505_c0), EC 3.2.1.21
   H2O + beta-D-Glucosyl-2-coumarinate -> beta-D-Glucose + 2-Coumarinate  (cytosol)
   Genes: NZ_AP017367_1_1322007_1323359

13. beta-D-Glucosyl-2-coumarinate glucohydrolase (rxn15506_c0), EC 3.2.1.21
   H2O + beta-D-Glucosyl-2-coumarinate -> 2-Coumarinate + ALPHA-D-GLUCOSE  (cytosol)
   Genes: NZ_AP017367_1_1322007_1323359

14. 1,4-beta-D-Glucan glucohydrolase (rxn15575_c0), EC 3.2.1.21
   H2O + Cellulose -> beta-D-Glucose  (cytosol)
   Genes: NZ_AP017367_1_1322007_1323359

15. Extracellular cellulose degradation (rxn90112_c0), EC 3.2.1.21
   499 H2O + Cellulose-e0 -> 500 D-Glucose  (extracellular space)
   Genes: NZ_AP017367_1_1322007_1323359